nim2_transposed_filled_constrained (YahyaFarooqi/AntiGEM): Nucleotides and nucleic acids
Organism: Bacillus subtilis subsp. subtilis str. 168
4 reactions and 6 genes.
The model file names no subsystems; reactions are grouped by the subsystem or pathway that their identifiers have in BiGG, VMH, KEGG or MetaCyc, so a group may be only a fragment of its pathway.

1. Phosphoribosylformylglycinamidine synthase (PRFGS_1), EC 6.3.5.3
   ATP + N2-Formyl-N1-(5-phospho-D-ribosyl)glycinamide + L-Glutamine + H2O => ADP + 2-(Formamido)-N1-(5-phospho-D-ribosyl)acetamidine + L-Glutamate + 2 H+ + Phosphate  (cytosol)
   Genes: purL [BSU06480] and purQ [BSU06470] and purS [BSU06460]

2. Phosphoribosylaminoimidazole synthetase (PRAIS_1), EC 6.3.3.1
   ATP + 2-(Formamido)-N1-(5-phospho-D-ribosyl)acetamidine => ADP + 5-amino-1-(5-phospho-D-ribosyl)imidazole + H+ + Phosphate  (cytosol)
   Genes: purM [BSU06500]

3. 3  nucleotidase  3  AMP (3NUCLE1), EC 3.1.3.6
   3 AMP + H2O <=> Adenosine + Phosphate  (cytosol)
   Genes: yfkN [BSU07840]

4. Uridylate kinase (dUMP) (URIDK2r_copy2), EC 2.7.4.13, 2.7.4.4, 2.7.4.9
   ATP + DUMP <=> ADP + DUDP  (cytosol)
   Genes: tmk [BSU00280]

Genes: purM, purL, purQ, purS, yfkN, tmk